One subsystem of Dehalococcoides_ethenogenes_195_SEED_model (yw595/SEED), a genome-scale metabolic model of Dehalococcoides mccartyi 195: 7 reactions and 9 genes.
The model file names no subsystems; reactions are grouped by the subsystem or pathway that their identifiers have in BiGG, VMH, KEGG or MetaCyc, so a group may be only a fragment of its pathway.

reaction | equation | compartment | EC | gene rule | PMID
Sedoheptulose-7-phosphate:D-glyceraldehyde-3-phosphate | Glyceraldehyde3-phosphate + Sedoheptulose7-phosphate ⇌ D-fructose-6-phosphate + D-Erythrose4-phosphate | cytosol | 2.2.1.2 | peg.1361 | -
Sedoheptulose-7-phosphate:D-glyceraldehyde-3-phosphate | Glyceraldehyde3-phosphate + Sedoheptulose7-phosphate ⇌ ribose-5-phosphate + D-Xylulose5-phosphate | cytosol | 2.2.1.1 | (peg.637) or (peg.671) | -
D-Ribose-5-phosphate ketol-isomerase | ribose-5-phosphate ⇌ D-Ribulose5-phosphate | cytosol | 5.3.1.6 | (peg.636) or (peg.670) | -
D-Ribulose-5-phosphate 3-epimerase | D-Ribulose5-phosphate ⇌ D-Xylulose5-phosphate | cytosol | 5.1.3.1 | (peg.635) or (peg.669) | -
ATP:D-ribose-5-phosphate pyrophosphotransferase | ATP + ribose-5-phosphate ⇌ AMP + PRPP | cytosol | 2.7.6.1 | peg.697 | -
ATP:D-ribose 5-phosphotransferase | ATP + D-Ribose ⇌ ADP + ribose-5-phosphate | cytosol | 2.7.1.15 | peg.818 | -
Deoxyribokinase | ADP + deoxyribose-5-phosphate ⇌ ATP + Thyminose | cytosol | 2.7.1.15 | peg.818 | -

Genes: peg.1361, peg.635, peg.669, peg.636, peg.670, peg.697, peg.637, peg.671, peg.818

Subsystem: Pentose phosphate pathway